One subsystem of ModelinRefCondition_sqdg160_c (bgoli/cbmpy-dev), a genome-scale metabolic model of an organism or community that the file does not name: 34 reactions.
The model file names no subsystems; reactions are grouped by the subsystem or pathway that their identifiers have in BiGG, VMH, KEGG or MetaCyc, so a group may be only a fragment of its pathway.

1. L-hydroxyproline reductase (NADP), EC 1.5.1.12, 1.5.1.2
   2 H+ + NADPH + L-1-Pyrroline-3-hydroxy-5-carboxylate ⇌ NADP+ + trans-4-Hydroxy-L-proline  (cytosol)

2. L-hydroxyproline reductase (NAD), EC 1.5.1.12, 1.5.1.2
   2 H+ + NADH + L-1-Pyrroline-3-hydroxy-5-carboxylate ⇌ NAD+ + trans-4-Hydroxy-L-proline  (cytosol)

3. L-Proline,2-oxoglutarate:oxygen oxidoreductase (4-hydroxylating) (ER), EC 1.14.11, 1.14.11.2
   O2 + L-Proline + 2-Oxoglutarate ⇌ Succinate + CO2 + trans-4-Hydroxy-L-proline  (cytosol)

4. Carbamate kinase
   ATP + CO2 + Ammonium → ADP + 2 H+ + Carbamoyl phosphate  (cytosol)

5. ornithine carbamoyltransferase, EC 2.1.3.3
   Carbamoyl phosphate + Ornithine ⇌ H+ + Phosphate + L-Citrulline  (cytosol)

6. argininosuccinate synthase, EC 6.3.4.5
   ATP + L-Aspartate + L-Citrulline → H+ + Diphosphate + AMP + N(omega)-(L-Arginino)succinate  (cytosol)

7. argininosuccinate lyase, EC 4.3.2.1
   N(omega)-(L-Arginino)succinate ⇌ Fumarate + L-Arginine  (cytosol)

8. arginine decarboxylase, EC 4.1.1.19
   H+ + L-Arginine → CO2 + Agmatine  (cytosol)

9. agmatinase, EC 3.5.3.11
   H2O + Agmatine → Putrescine + Urea  (cytosol)

10. spermidine synthase, EC 2.5.1.16
   Putrescine + S-Adenosylmethioninamine → H+ + 5-Methylthioadenosine + Spermidine  (cytosol)

11. 5'-methylthioadenosine phosphorylase, EC 2.4.2.28
   Phosphate + 5-Methylthioadenosine → Adenine + 5-Methylthio-5-deoxy-D-ribose 1-phosphate  (cytosol)

12. 5-methylthioribose-1-phosphate isomerase, EC 5.3.1.23
   5-Methylthio-5-deoxy-D-ribose 1-phosphate → 5-Methylthio-5-deoxy-D-ribulose 1-phosphate  (cytosol)

13. amidase, EC 3.5.1.4
   H2O + 4-Guanidinobutanamide → Ammonium + 4-Guanidinobutanoate  (cytosol)

14. 4 Guanidinobutanoate, EC 1.2.1.54
   4-Guanidinobutanal + NAD+ + H2O ⇌ 4-Guanidinobutanoate + NADH + H+  (cytosol)

15. 4-Guanidinobutanoate amidinohydrolase, EC 3.5.3.7
   4-Guanidinobutanoate + H2O → 4-Aminobutanoate + Urea  (cytosol)

16. 4-aminobutyrate transaminase, EC 2.6.1.19
   4-Aminobutanoate + 2-Oxoglutarate → L-Glutamate + Succinic semialdehyde  (cytosol)

17. N-acetylglutamate synthase, EC 2.3.1.1
   Acetyl-CoA + L-Glutamate → H+ + N-Acetyl-L-glutamate + CoA  (cytosol)

18. acetylglutamate kinase, EC 2.7.2.8
   ATP + N-Acetyl-L-glutamate → ADP + N-Acetyl-L-glutamyl 5-phosphate  (cytosol)

19. N-acetyl-g-glutamyl-phosphate reductase, EC 1.2.1.38
   NADP+ + Phosphate + N-Acetyl-L-glutamate 5-semialdehyde ⇌ H+ + NADPH + N-Acetyl-L-glutamyl 5-phosphate  (cytosol)

20. acetylornithine transaminase, EC 2.6.1.11
   N2-Acetyl-L-ornithine + 2-Oxoglutarate ⇌ L-Glutamate + N-Acetyl-L-glutamate 5-semialdehyde  (cytosol)

21. glutamate 5-kinase, EC 2.7.2.11
   ATP + L-Glutamate → ADP + L-Glutamate 5-phosphate  (cytosol)

22. glutamate-5-semialdehyde dehydrogenase, EC 1.2.1.41
   H+ + NADPH + L-Glutamate 5-phosphate → NADP+ + Phosphate + L-Glutamate 5-semialdehyde  (cytosol)

23. L-glutamate 5-semialdehyde dehydratase (spontaneous)
   L-Glutamate 5-semialdehyde → H+ + H2O + 1-Pyrroline-5-carboxylate  (cytosol)

24. pyrroline-5-carboxylate reductase(nadph), EC 1.5.1.2
   2 H+ + NADPH + 1-Pyrroline-5-carboxylate → NADP+ + L-Proline  (cytosol)

25. Proline dehydrogenase, EC 1.5.-.-, 1.5.99.8
   FAD [cytosol] + L-Proline [cytosol] → H+ [cytosol] + FADH2 [extracellular space] + 1-Pyrroline-5-carboxylate [cytosol]

26. 1-pyrroline-5-carboxylate dehydrogenase, EC 1.2.1.88, 1.5.1.12
   NAD+ + 2 H2O + 1-Pyrroline-5-carboxylate → H+ + NADH + L-Glutamate  (cytosol)

27. pyrroline-5-carboxylate reductase(nadh), EC 1.5.1.2, 1.5.99.8
   2 H+ + NADH + 1-Pyrroline-5-carboxylate → NAD+ + L-Proline  (cytosol)

28. N4-Acetylaminobutanal_NAD+ oxidoreductase, EC 1.2.1.3
   NAD+ + H2O + N4-Acetylaminobutanal → 2 H+ + NADH + 4-Acetamidobutanoate  (cytosol)

29. ornithine transaminase, EC 2.6.1.13
   2-Oxoglutarate + Ornithine → L-Glutamate + L-Glutamate 5-semialdehyde  (cytosol)

30. Aminobutyraldehyde dehydrogenase, EC 1.2.1.-, 1.2.1.19, 1.2.1.3
   NAD+ + H2O + 4-Aminobutanal → 2 H+ + NADH + 4-Aminobutanoate  (cytosol)

31. adenosylmethionine decarboxylase, EC 4.1.1.50
   H+ + S-Adenosyl-L-methionine → CO2 + S-Adenosylmethioninamine  (cytosol)

32. carbamoyl-phosphate synthase (glutamine-hydrolysing), EC 6.3.5.5
   2 ATP + H2O + Bicarbonate + L-Glutamine → 2 ADP + 2 H+ + Phosphate + L-Glutamate + Carbamoyl phosphate  (cytosol)

33. L-1-pyrroline-3-hydroxy-5-carboxylate dehydrogenase, EC 1.2.1.88, 1.5.1, 1.5.1.12
   NAD+ + 2 H2O + L-1-Pyrroline-3-hydroxy-5-carboxylate → H+ + NADH + L-erythro-4-Hydroxyglutamate  (cytosol)

34. L-erythro-4-Hydroxyglutamate_2-oxoglutarate aminotransferase, EC 2.6.1.23
   2-Oxoglutarate + L-erythro-4-Hydroxyglutamate → L-Glutamate + 4-Hydroxy-2-oxoglutarate  (cytosol)

Subsystem: Arginine and proline metabolism